Helicobacter_pylori (ecoevolab/modelajemetabolico2026): Alanine and Aspartate Metabolism
Organism: Helicobacter pylori
6 reactions and 6 genes.
The model file names no subsystems; reactions are grouped by the subsystem or pathway that their identifiers have in BiGG, VMH, KEGG or MetaCyc, so a group may be only a fragment of its pathway.

1. Alanine racemase (ALAR), EC 5.1.1.1
   L-Alanine <-> D-Alanine  (cytosol)
   Genes: OW489_RS07715 [WP_120857387_1] or alr [WP_120857515_1]

2. D-Amino acid dehydrogenase (DAAD), EC 1.4.99.1
   D-Alanine + FAD + H2O -> FADH2 + Ammonium + Pyruvate  (cytosol)
   Genes: OW489_RS05200 [WP_267285881_1]

3. L-asparaginase (ASNN), EC 3.5.1.1, 3.5.1.38, 3.5.5.4
   L-Asparagine + H2O -> L-Aspartate + Ammonium  (cytosol)
   Genes: OW489_RS04125 [WP_267285807_1]

4. Asparagine synthetase (ASNS2), EC 6.3.1.1, 6.3.5.4
   L-Aspartate + ATP + Ammonium -> AMP + L-Asparagine + H+ + Diphosphate  (cytosol)
   Genes: OW489_RS04125 [WP_267285807_1]

5. L-aspartase (ASPT), EC 4.3.1.1
   L-Aspartate -> Fumarate + Ammonium  (cytosol)
   Genes: aspA [WP_024421977_1]

6. Aspartate transaminase (ASPTA), EC 2.6.1.1
   2-Oxoglutarate + L-Aspartate <-> L-Glutamate + Oxaloacetate  (cytosol)
   Genes: OW489_RS03925 [WP_120857858_1]

Genes: OW489_RS07715, alr, OW489_RS04125, aspA, OW489_RS03925, OW489_RS05200